acIII-FNE-F8_SEED_model (celawson87/reverseEcology): Reactions with no subsystem (part 1 of 2)
Organism: an organism or community that the file does not name
264 reactions and 203 genes.

1. Lysophospholipase L2 (2-acylglycerophosphoglycerol, n-C18:1), EC 3.1.1.5
   H2O + 2-Acyl-sn-glycero-3-phosphoglycerol octadec-11-enoyl <-> octadecenoate + H+ + Glycerophosphoglycerol  (cytosol_0)
   Genes: acIII-FNE-F8_CDS_3225

2. Lysophospholipase L1 (2-acylglycerophosphoglycerol, n-C16:1) (periplasm), EC 3.1.1.5
   1-Acyl-sn-glycero-3-phosphoglycerol hexadec-9-enoyl + H2O <-> H+ + hexadecenoate + Glycerophosphoglycerol  (cytosol_0)
   Genes: acIII-FNE-F8_CDS_3225

3. Lysophospholipase L1 (2-acylglycerophosphoglycerol, n-C18:1) (periplasm), EC 3.1.1.5
   1-Acyl-sn-glycero-3-phosphoglycerol octadec-11-enoyl + H2O <-> octadecenoate + H+ + Glycerophosphoglycerol  (cytosol_0)
   Genes: acIII-FNE-F8_CDS_3225

4. Lysophospholipase L1 (2-acylglycerophosphoglycerol, n-C14:1) (periplasm), EC 3.1.1.5
   H2O + 1-Acyl-sn-glycero-3-phosphoglycerol tetradec-7-enoyl <-> H+ + tetradecenoate + Glycerophosphoglycerol  (cytosol_0)
   Genes: acIII-FNE-F8_CDS_3225

5. Glycerophosphodiester phosphodiesterase (Glycerophosphoglycerol), EC 3.1.4.46
   H2O + Glycerophosphoglycerol -> Glycerol-3-phosphate + Glycerol  (cytosol_0)
   Genes: acIII-FNE-F8_CDS_2749 or acIII-FNE-F8_CDS_3689

6. Lysophospholipase L1 (2-acylglycerophosphotidate, n-C16:1) (periplasm), EC 3.1.1.5
   H2O + 1-hexadec-9-enoyl-sn-glycerol 3-phosphate <-> H+ + hexadecenoate + Glycerol-3-phosphate  (cytosol_0)
   Genes: acIII-FNE-F8_CDS_3225

7. Lysophospholipase L2 (2-acylglycerophosphotidate, n-C18:1), EC 3.1.1.5
   2-octadec-11-enoyl-sn-glycerol 3-phosphate + H2O <-> octadecenoate + H+ + Glycerol-3-phosphate  (cytosol_0)
   Genes: acIII-FNE-F8_CDS_3225

8. isoheptadecanoyl-CDPdiacylglycerol:sn-glycerol-3-phosphate 3-phosphatidyltransferase, EC 2.7.8.5
   CDP-1,2-diisoheptadecanoylglycerol + Glycerol-3-phosphate <-> Diisoheptadecanoylphosphatidylglycerophosphate + CMP  (cytosol_0)
   Genes: acIII-FNE-F8_CDS_4356

9. Lysophospholipase L2 (2-acylglycerophosphotidate, n-C18:0), EC 3.1.1.5
   2-octadecanoyl-sn-glycerol 3-phosphate + H2O <-> ocdca + H+ + Glycerol-3-phosphate  (cytosol_0)
   Genes: acIII-FNE-F8_CDS_3225

10. Phosphatidylglycerol synthase (n-C16:0), EC 2.7.8.5
   Glycerol-3-phosphate + CDP-1,2-dihexadecanoylglycerol <-> Phosphatidylglycerophosphate dihexadecanoyl + CMP  (cytosol_0)
   Genes: acIII-FNE-F8_CDS_4356

11. anteisopentadecanoyl-CDPdiacylglycerol:sn-glycerol-3-phosphate 3-phosphatidyltransferase, EC 2.7.8.5
   Glycerol-3-phosphate + CDP-1,2-dianteisopentadecanoylglycerol <-> Dianteisopentadecanoylphosphatidylglycerophosphate + CMP  (cytosol_0)
   Genes: acIII-FNE-F8_CDS_4356

12. Phosphatidylglycerol synthase (n-C18:1), EC 2.7.8.5
   CDP-1,2-dioctadec-11-enoylglycerol + Glycerol-3-phosphate <-> Phosphatidylglycerophosphate dioctadec-11-enoyl + CMP  (cytosol_0)
   Genes: acIII-FNE-F8_CDS_4356

13. Lysophospholipase L2 (2-acylglycerophosphotidate, n-C12:0), EC 3.1.1.5
   H2O + 2-dodecanoyl-sn-glycerol 3-phosphate <-> H+ + ddca + Glycerol-3-phosphate  (cytosol_0)
   Genes: acIII-FNE-F8_CDS_3225

14. Lysophospholipase L1 (2-acylglycerophosphotidate, n-C16:0) (periplasm), EC 3.1.1.5
   H2O + 1-hexadecanoyl-sn-glycerol 3-phosphate <-> H+ + Glycerol-3-phosphate + Palmitate  (cytosol_0)
   Genes: acIII-FNE-F8_CDS_3225

15. Lysophospholipase L2 (2-acylglycerophosphotidate, n-C16:1), EC 3.1.1.5
   H2O + 2-hexadec-9-enoyl-sn-glycerol 3-phosphate <-> H+ + hexadecenoate + Glycerol-3-phosphate  (cytosol_0)
   Genes: acIII-FNE-F8_CDS_3225

16. Lysophospholipase L1 (2-acylglycerophosphotidate, n-C18:1) (periplasm), EC 3.1.1.5
   H2O + 1-octadec-11-enoyl-sn-glycerol 3-phosphate <-> octadecenoate + H+ + Glycerol-3-phosphate  (cytosol_0)
   Genes: acIII-FNE-F8_CDS_3225

17. Phosphatidylglycerol synthase (n-C14:1), EC 2.7.8.5
   Glycerol-3-phosphate + CDP-1,2-ditetradec-7-enoylglycerol <-> Phosphatidylglycerophosphate ditetradec-7-enoyl + CMP  (cytosol_0)
   Genes: acIII-FNE-F8_CDS_4356

18. Phosphatidylglycerol synthase (n-C18:0), EC 2.7.8.5
   CDP-1,2-dioctadecanoylglycerol + Glycerol-3-phosphate <-> Phosphatidylglycerophosphate dioctadecanoyl + CMP  (cytosol_0)
   Genes: acIII-FNE-F8_CDS_4356

19. Lysophospholipase L2 (2-acylglycerophosphotidate, n-C14:0), EC 3.1.1.5
   2-tetradecanoyl-sn-glycerol 3-phosphate + H2O <-> H+ + Glycerol-3-phosphate + Myristic acid  (cytosol_0)
   Genes: acIII-FNE-F8_CDS_3225

20. isohexadecanoyl-CDPdiacylglycerol:sn-glycerol-3-phosphate 3-phosphatidyltransferase, EC 2.7.8.5
   CDP-1,2-diisohexadecanoylglycerol + Glycerol-3-phosphate <-> Diisohexadecanoylphosphatidylglycerophosphate + CMP  (cytosol_0)
   Genes: acIII-FNE-F8_CDS_4356

21. Phosphatidylglycerol synthase (n-C12:0), EC 2.7.8.5
   Glycerol-3-phosphate + CDP-1,2-didodecanoylglycerol <-> Phosphatidylglycerophosphate didodecanoyl + CMP  (cytosol_0)
   Genes: acIII-FNE-F8_CDS_4356

22. isotetradecanoyl-CDPdiacylglycerol:sn-glycerol-3-phosphate 3-phosphatidyltransferase, EC 2.7.8.5
   Glycerol-3-phosphate + CDP-1,2-diisotetradecanoylglycerol <-> Diisotetradecanoylphosphatidylglycerophosphate + CMP  (cytosol_0)
   Genes: acIII-FNE-F8_CDS_4356

23. Lysophospholipase L1 (2-acylglycerophosphotidate, n-C12:0) (periplasm), EC 3.1.1.5
   1-dodecanoyl-sn-glycerol 3-phosphate + H2O <-> H+ + ddca + Glycerol-3-phosphate  (cytosol_0)
   Genes: acIII-FNE-F8_CDS_3225

24. Lysophospholipase L1 (2-acylglycerophosphotidate, n-C18:0) (periplasm), EC 3.1.1.5
   1-octadecanoyl-sn-glycerol 3-phosphate + H2O <-> ocdca + H+ + Glycerol-3-phosphate  (cytosol_0)
   Genes: acIII-FNE-F8_CDS_3225

25. Lysophospholipase L2 (2-acylglycerophosphotidate, n-C16:0), EC 3.1.1.5
   2-hexadecanoyl-sn-glycerol 3-phosphate + H2O <-> H+ + Glycerol-3-phosphate + Palmitate  (cytosol_0)
   Genes: acIII-FNE-F8_CDS_3225

26. Phosphatidylglycerol synthase (n-C16:1), EC 2.7.8.5
   Glycerol-3-phosphate + CDP-1,2-dihexadec-9-enoylglycerol <-> Phosphatidylglycerophosphate dihexadec-9-enoyl + CMP  (cytosol_0)
   Genes: acIII-FNE-F8_CDS_4356

27. Phosphatidylglycerol synthase (n-C14:0), EC 2.7.8.5
   CDP-1,2-ditetradecanoylglycerol + Glycerol-3-phosphate <-> Phosphatidylglycerophosphate ditetradecanoyl + CMP  (cytosol_0)
   Genes: acIII-FNE-F8_CDS_4356

28. Lysophospholipase L1 (2-acylglycerophosphotidate, n-C14:0) (periplasm), EC 3.1.1.5
   1-tetradecanoyl-sn-glycerol 3-phosphate + H2O <-> H+ + Glycerol-3-phosphate + Myristic acid  (cytosol_0)
   Genes: acIII-FNE-F8_CDS_3225

29. isopentadecanoyl-CDPdiacylglycerol:sn-glycerol-3-phosphate 3-phosphatidyltransferase, EC 2.7.8.5
   Glycerol-3-phosphate + CDP-1,2-diisopentadecanoylglycerol <-> Diisopentadecanoylphosphatidylglycerophosphate + CMP  (cytosol_0)
   Genes: acIII-FNE-F8_CDS_4356

30. anteisoheptadecanoyl-CDPdiacylglycerol:sn-glycerol-3-phosphate 3-phosphatidyltransferase, EC 2.7.8.5
   CDP-1,2-dianteisoheptadecanoylglycerol + Glycerol-3-phosphate <-> Dianteisoheptadecanoylphosphatidylglycerophosphate + CMP  (cytosol_0)
   Genes: acIII-FNE-F8_CDS_4356

31. Lysophospholipase L1 (2-acylglycerophosphoglycerol, n-C14:0) (periplasm), EC 3.1.1.5
   H2O + 1-Acyl-sn-glycero-3-phosphoglycerol tetradecanoyl <-> H+ + Myristic acid + Glycerophosphoglycerol  (cytosol_0)
   Genes: acIII-FNE-F8_CDS_3225

32. Lysophospholipase L1 (2-acylglycerophosphoglycerol, n-C18:0) (periplasm), EC 3.1.1.5
   H2O + 1-Acyl-sn-glycero-3-phosphoglycerol octadecanoyl <-> ocdca + H+ + Glycerophosphoglycerol  (cytosol_0)
   Genes: acIII-FNE-F8_CDS_3225

33. Lysophospholipase L2 (2-acylglycerophosphoglycerol, n-C18:0), EC 3.1.1.5
   H2O + 2-Acyl-sn-glycero-3-phosphoglycerol octadecanoyl <-> ocdca + H+ + Glycerophosphoglycerol  (cytosol_0)
   Genes: acIII-FNE-F8_CDS_3225

34. Lysophospholipase L2 (2-acylglycerophosphoethanolamine, n-C18:0), EC 3.1.1.5
   2-Acyl-sn-glycero-3-phosphoethanolamine (n-C18:0) + H2O <-> ocdca + H+ + Glycerophosphoethanolamine  (cytosol_0)
   Genes: acIII-FNE-F8_CDS_3225

35. Lysophospholipase L1 (2-acylglycerophosphoethanolamine, n-C16:1) (periplasm), EC 3.1.1.5
   H2O + 1-Acyl-sn-glycero-3-phosphoethanolamine hexadec-9-enoyl <-> H+ + hexadecenoate + Glycerophosphoethanolamine  (cytosol_0)
   Genes: acIII-FNE-F8_CDS_3225

36. Lysophospholipase L1 (2-acylglycerophosphoethanolamine, n-C18:1) (periplasm), EC 3.1.1.5
   H2O + L-2-Lysophosphatidylethanolamine <-> octadecenoate + H+ + Glycerophosphoethanolamine  (cytosol_0)
   Genes: acIII-FNE-F8_CDS_3225

37. Lysophospholipase L2 (2-acylglycerophosphoethanolamine, n-C18:1), EC 3.1.1.5
   H2O + 2-Acyl-sn-glycero-3-phosphoethanolamine octadec-11-enoyl <-> octadecenoate + H+ + Glycerophosphoethanolamine  (cytosol_0)
   Genes: acIII-FNE-F8_CDS_3225

38. Lysophospholipase L1 (2-acylglycerophosphoethanolamine, n-C12:0) (periplasm), EC 3.1.1.5
   1-Acyl-sn-glycero-3-phosphoethanolamine dodecanoyl + H2O <-> H+ + ddca + Glycerophosphoethanolamine  (cytosol_0)
   Genes: acIII-FNE-F8_CDS_3225

39. Lysophospholipase L1 (2-acylglycerophosphoethanolamine, n-C16:0) (periplasm), EC 3.1.1.5
   H2O + 1-Acyl-sn-glycero-3-phosphoethanolamine hexadecanoyl <-> H+ + Palmitate + Glycerophosphoethanolamine  (cytosol_0)
   Genes: acIII-FNE-F8_CDS_3225

40. Lysophospholipase L2 (2-acylglycerophosphoethanolamine, n-C16:0), EC 3.1.1.5
   2-Acyl-sn-glycero-3-phosphoethanolamine (n-C16:0) + H2O <-> H+ + Palmitate + Glycerophosphoethanolamine  (cytosol_0)
   Genes: acIII-FNE-F8_CDS_3225

41. Lysophospholipase L2 (2-acylglycerophosphoglycerol, n-C16:0), EC 3.1.1.5
   H2O + 2-Acyl-sn-glycero-3-phosphoglycerol hexadecanoyl <-> H+ + Palmitate + Glycerophosphoglycerol  (cytosol_0)
   Genes: acIII-FNE-F8_CDS_3225

42. Lysophospholipase L1 (2-acylglycerophosphoglycerol, n-C16:0) (periplasm), EC 3.1.1.5
   1-Acyl-sn-glycero-3-phosphoglycerol hexadecanoyl + H2O <-> H+ + Palmitate + Glycerophosphoglycerol  (cytosol_0)
   Genes: acIII-FNE-F8_CDS_3225

43. Lysophospholipase L1 (2-acylglycerophosphoglycerol, n-C12:0) (periplasm), EC 3.1.1.5
   1-Acyl-sn-glycero-3-phosphoglycerol dodecanoyl + H2O <-> H+ + ddca + Glycerophosphoglycerol  (cytosol_0)
   Genes: acIII-FNE-F8_CDS_3225

44. Lysophospholipase L2 (2-acylglycerophosphoethanolamine, n-C12:0), EC 3.1.1.5
   2-Acyl-sn-glycero-3-phosphoethanolamine dodecanoyl + H2O <-> H+ + ddca + Glycerophosphoethanolamine  (cytosol_0)
   Genes: acIII-FNE-F8_CDS_3225

45. Lysophospholipase L2 (2-acylglycerophosphoethanolamine, n-C16:1), EC 3.1.1.5
   2-Acyl-sn-glycero-3-phosphoethanolamine hexadec-9-enoyl + H2O <-> H+ + hexadecenoate + Glycerophosphoethanolamine  (cytosol_0)
   Genes: acIII-FNE-F8_CDS_3225

46. Lysophospholipase L1 (2-acylglycerophosphoethanolamine, n-C14:1) (periplasm), EC 3.1.1.5
   H2O + 1-Acyl-sn-glycero-3-phosphoethanolamine tetradec-7-enoyl <-> H+ + Glycerophosphoethanolamine + tetradecenoate  (cytosol_0)
   Genes: acIII-FNE-F8_CDS_3225

47. Lysophospholipase L1 (2-acylglycerophosphoethanolamine, n-C14:0) (periplasm), EC 3.1.1.5
   H2O + 1-Acyl-sn-glycero-3-phosphoethanolamine tetradecanoyl <-> H+ + Myristic acid + Glycerophosphoethanolamine  (cytosol_0)
   Genes: acIII-FNE-F8_CDS_3225

48. Lysophospholipase L2 (2-acylglycerophosphoethanolamine, n-C14:0), EC 3.1.1.5
   2-Acyl-sn-glycero-3-phosphoethanolamine tetradecanoyl + H2O <-> H+ + Myristic acid + Glycerophosphoethanolamine  (cytosol_0)
   Genes: acIII-FNE-F8_CDS_3225

49. Lysophospholipase L2 (2-acylglycerophosphoglycerol, n-C14:0), EC 3.1.1.5
   H2O + 2-Acyl-sn-glycero-3-phosphoglycerol tetradecanoyl <-> H+ + Myristic acid + Glycerophosphoglycerol  (cytosol_0)
   Genes: acIII-FNE-F8_CDS_3225

50. Lysophospholipase L2 (2-acylglycerophosphoglycerol, n-C12:0), EC 3.1.1.5
   2-Acyl-sn-glycero-3-phosphoglycerol dodecanoyl + H2O <-> H+ + ddca + Glycerophosphoglycerol  (cytosol_0)
   Genes: acIII-FNE-F8_CDS_3225

51. Lysophospholipase L2 (2-acylglycerophosphoglycerol, n-C16:1), EC 3.1.1.5
   H2O + 2-Acyl-sn-glycero-3-phosphoglycerol hexadec-9-enoyl <-> H+ + hexadecenoate + Glycerophosphoglycerol  (cytosol_0)
   Genes: acIII-FNE-F8_CDS_3225

52. fatty-acid--CoA ligase (hexadecenoate), peroxisomal, EC 6.2.1.3
   H+ + ATP + hexadecenoate + CoA -> Hexadecenoyl-CoA + AMP + PPi  (cytosol_0)
   Genes: acIII-FNE-F8_CDS_4655 or acIII-FNE-F8_CDS_2982 or acIII-FNE-F8_CDS_2276

53. fatty-acid--CoA ligase (octadecenoate), EC 6.2.1.3
   octadecenoate + H+ + ATP + CoA -> AMP + Octadecenoyl-CoA + PPi  (cytosol_0)
   Genes: acIII-FNE-F8_CDS_4655 or acIII-FNE-F8_CDS_2982 or acIII-FNE-F8_CDS_2276

54. isopentadecanoyl-cardiolipin synthase
   2 Diisopentadecanoylphosphatidylglycerol <-> Isopentadecanoylcardiolipin (B. subtilis) + Glycerol  (cytosol_0)
   Genes: acIII-FNE-F8_CDS_3343

55. palmitoyl-cardiolipin synthase
   2 Phosphatidylglycerol dihexadecanoyl <-> Palmitoylcardiolipin (B. subtilis) + Glycerol  (cytosol_0)
   Genes: acIII-FNE-F8_CDS_3343

56. isoheptadecanoyl-cardiolipin synthase
   2 Diisoheptadecanoylphosphatidylglycerol <-> Isoheptadecanoylcardiolipin (B. subtilis) + Glycerol  (cytosol_0)
   Genes: acIII-FNE-F8_CDS_3343

57. anteisoheptadecanoyl-cardiolipin synthase
   2 Dianteisoheptadecanoylphosphatidylglycerol <-> Anteisoheptadecanoylcardiolipin (B. subtilis) + Glycerol  (cytosol_0)
   Genes: acIII-FNE-F8_CDS_3343

58. anteisopentadecanoyl-cardiolipin synthase
   2 Dianteisopentadecanoylphosphatidylglycerol <-> Anteisopentadecanoylcardiolipin (B. subtilis) + Glycerol  (cytosol_0)
   Genes: acIII-FNE-F8_CDS_3343

59. myristoyl-cardiolipin synthase
   2 Phosphatidylglycerol ditetradecanoyl <-> Myristoylcardiolipin (B. subtilis) + Glycerol  (cytosol_0)
   Genes: acIII-FNE-F8_CDS_3343

60. isohexadecanoyl-cardiolipin synthase
   2 Diisohexadecanoylphosphatidylglycerol <-> Isohexadecanoylcardiolipin (B. subtilis) + Glycerol  (cytosol_0)
   Genes: acIII-FNE-F8_CDS_3343

61. isotetradecanoyl-cardiolipin synthase
   2 Diisotetradecanoylphosphatidylglycerol <-> Isotetradecanoylcardiolipin (B. subtilis) + Glycerol  (cytosol_0)
   Genes: acIII-FNE-F8_CDS_3343

62. stearoyl-cardiolipin synthase
   2 Phosphatidylglycerol dioctadecanoyl <-> Stearoylcardiolipin (B. subtilis) + Glycerol  (cytosol_0)
   Genes: acIII-FNE-F8_CDS_3343

63. GramNegativeBiomass auto biomass
   0.010648 Dianteisoheptadecanoylphosphatidylglycerol + 0.00309647 FAD + 0.00309647 2-Demethylmenaquinone 8 + 0.241799 L-Isoleucine + 0.50987 Glycine + 0.010648 Diisoheptadecanoylphosphatidylethanolamine + 0.00309647 NADP + 0.427934 L-Alanine + Protein biosynthesis + 0.0761465 L-Cysteine + 0.010648 Diisoheptadecanoylphosphatidylglycerol + 0.00309647 Zn2+ + 0.0250106 core oligosaccharide lipid A + 35.5403 H2O + 0.127801 L-Methionine + 0.154519 L-Phenylalanine + 0.0160207 dGTP + 0.0250106 Peptidoglycan polymer (n subunits) + 0.120677 L-Tyrosine + 0.00309647 CoA + 0.010648 Dianteisoheptadecanoylphosphatidylethanolamine + 0.00309647 Siroheme + 0.135407 GTP + 0.00309647 Cl- + 0.00309647 5-Methyltetrahydrofolate + 0.184355 L-Proline + 0.0908319 UTP + 0.00309647 Tetrahydrofolate + 0.00309647 Cu2+ + 0.352233 L-Valine + 0.010648 Stearoylcardiolipin (B. subtilis) + 0.00309647 10-Formyltetrahydrofolate + 0.375389 L-Leucine + 0.00309647 Spermidine + 0.00309647 Mn2+ + 0.00309647 Mg + 0.200831 L-Aspartate + 0.211073 L-Threonine + 0.285438 L-Lysine + 0.00309647 Putrescine + 0.00309647 Sulfate + 0.010648 Phosphatidylglycerol dioctadecanoyl + 0.010648 Isoheptadecanoylcardiolipin (B. subtilis) + 0.0792636 L-Histidine + 0.0472019 L-Tryptophan + RNA transcription + 0.00309647 TPP + 0.200831 L-Asparagine + 0.0250106 Bactoprenyl diphosphate + 0.179456 L-Serine + 0.219088 L-Glutamine + DNA replication + 0.00309647 Riboflavin + 0.00309647 Ca2+ + 0.0160207 dCTP + 0.00309647 Fe2+ + 0.010648 Anteisoheptadecanoylcardiolipin (B. subtilis) + 0.00309647 GSH + 0.00309647 Pyridoxal phosphate + 0.00309647 NAD + 0.00309647 Calomide + 0.00309647 Menaquinone 8 + 0.0160207 TTP + 0.00309647 Co2+ + 0.00309647 K+ + 0.0160207 dATP + 0.00309647 Ubiquinone-8 + 40.1102 ATP + 0.00309647 fe3 + 0.00309647 ACP + 0.00309647 S-Adenosyl-L-methionine + 0.0841036 CTP + 0.010648 phosphatidylethanolamine dioctadecanoyl + 0.246697 L-Arginine + 0.00309647 Heme + 0.219088 L-Glutamate -> 40 ADP + 0.0250106 Peptidoglycan polymer (n-1 subunits) + 0.00309647 Dimethylbenzimidazole + 40 H+ + 0.00309647 Cobinamide + 0.00309647 apo-ACP + Biomass + 0.484601 PPi + 39.9969 Phosphate  (cytosol_0)

64. Peptidoglycan subunit synthesis
   Peptidoglycan polymer (n-1 subunits) + Undecaprenyl-diphospho-N-acetylmuramoyl--N-acetylglucosamine-L-ala-D-glu-meso-2-6-diaminopimeloyl-D-ala-D-ala <-> Bactoprenyl diphosphate + Peptidoglycan polymer (n subunits)  (cytosol_0)
   Genes: acIII-FNE-F8_CDS_4585

65. Teichoic acid (glucose substituted) export, EC 3.6.3.40
   Peptidoglycan polymer (n-1 subunits) + Prenol-45n teichoic acid-glucose substituted <-> glycerol teichoic acid (n=45), linked, glucose substituted + Undecaprenylphosphate  (cytosol_0)
   Genes: (acIII-FNE-F8_CDS_3842 or acIII-FNE-F8_CDS_4502) and unknown gene

66. Teichoic acid (unsubstituted) export, EC 3.6.3.40
   Peptidoglycan polymer (n-1 subunits) + Prenol-45n teichoic acid <-> glycerol teichoic acid (n=45), linked, unsubstituted + Undecaprenylphosphate  (cytosol_0)
   Genes: (acIII-FNE-F8_CDS_3842 or acIII-FNE-F8_CDS_4502) and unknown gene

67. Teichoic acid (D-alanine substituted) export, EC 3.6.3.40
   Peptidoglycan polymer (n-1 subunits) + Prenol-45n teichoic acid-alanine substituted <-> glycerol teichoic acid (n=45), linked, D-ala substituted + Undecaprenylphosphate  (cytosol_0)
   Genes: (acIII-FNE-F8_CDS_3842 or acIII-FNE-F8_CDS_4502) and unknown gene

68. aminopeptidase
   H+ + H2O + met-L-ala-L <-> L-Methionine + L-Alanine  (cytosol_0)
   Genes: acIII-FNE-F8_CDS_2655 or (acIII-FNE-F8_CDS_2790 or acIII-FNE-F8_CDS_3812) or (acIII-FNE-F8_CDS_3801 or acIII-FNE-F8_CDS_2539) or acIII-FNE-F8_CDS_4127

69. aminopeptidase
   H2O + ala-L-Thr-L <-> L-Threonine + L-Alanine  (cytosol_0)
   Genes: acIII-FNE-F8_CDS_2655 or acIII-FNE-F8_CDS_4127 or (acIII-FNE-F8_CDS_2790 or acIII-FNE-F8_CDS_3812) or (acIII-FNE-F8_CDS_3801 or acIII-FNE-F8_CDS_2539)

70. aminopeptidase
   H2O + ala-L-glu-L <-> L-Glutamate + L-Alanine  (cytosol_0)
   Genes: acIII-FNE-F8_CDS_2655 or acIII-FNE-F8_CDS_4127 or (acIII-FNE-F8_CDS_2790 or acIII-FNE-F8_CDS_3812) or (acIII-FNE-F8_CDS_3801 or acIII-FNE-F8_CDS_2539)

71. aminopeptidase
   H2O + gly-glu-L <-> L-Glutamate + Glycine  (cytosol_0)
   Genes: acIII-FNE-F8_CDS_2655 or acIII-FNE-F8_CDS_4127 or (acIII-FNE-F8_CDS_2790 or acIII-FNE-F8_CDS_3812) or (acIII-FNE-F8_CDS_3801 or acIII-FNE-F8_CDS_2539)

72. 4-Hydroxy-L-glutamate:2-oxoglutarate aminotransferase, EC 2.6.1.23
   4-Hydroxy-L-glutamate + 2-Oxoglutarate <-> 4-Hydroxy-2-oxoglutarate + L-Glutamate  (cytosol_0)
   Genes: acIII-FNE-F8_CDS_4193 or acIII-FNE-F8_CDS_3366

73. 10-Formyltetrahydrofolate:L-glutamate ligase (ADP-forming), EC 6.3.2.17
   10-Formyltetrahydrofolate + ATP + L-Glutamate -> H+ + Phosphate + ADP + 10-Formyl-THF-L-glutamate  (cytosol_0)
   Genes: acIII-FNE-F8_CDS_4176 and acIII-FNE-F8_CDS_4176

74. aminopeptidase, EC 3.4.13.18
   gly-asp-L + H2O <-> L-Aspartate + Glycine  (cytosol_0)
   Genes: acIII-FNE-F8_CDS_2655 or acIII-FNE-F8_CDS_4127 or (acIII-FNE-F8_CDS_2790 or acIII-FNE-F8_CDS_3812) or (acIII-FNE-F8_CDS_3801 or acIII-FNE-F8_CDS_2539)

75. Gly-Cys aminopeptidase, EC 3.4.11.2
   Gly-Cys + H2O <-> L-Cysteine + Glycine  (cytosol_0)
   Genes: acIII-FNE-F8_CDS_2655 or acIII-FNE-F8_CDS_4127 or (acIII-FNE-F8_CDS_2790 or acIII-FNE-F8_CDS_3812) or (acIII-FNE-F8_CDS_3801 or acIII-FNE-F8_CDS_2539)

76. aminopeptidase
   gly-asn-L + H2O <-> L-Asparagine + Glycine  (cytosol_0)
   Genes: acIII-FNE-F8_CDS_2655 or acIII-FNE-F8_CDS_4127 or (acIII-FNE-F8_CDS_2790 or acIII-FNE-F8_CDS_3812) or (acIII-FNE-F8_CDS_3801 or acIII-FNE-F8_CDS_2539)

77. Gly-Leu aminopeptidase, EC 3.4.11.2
   Gly-Leu + H2O <-> L-Leucine + Glycine  (cytosol_0)
   Genes: acIII-FNE-F8_CDS_2655 or acIII-FNE-F8_CDS_4127 or (acIII-FNE-F8_CDS_2790 or acIII-FNE-F8_CDS_3812) or (acIII-FNE-F8_CDS_3801 or acIII-FNE-F8_CDS_2539)

78. aminopeptidase, EC 3.4.13.18
   H2O + L-alanylglycine <-> L-Alanine + Glycine  (cytosol_0)
   Genes: acIII-FNE-F8_CDS_2655 or acIII-FNE-F8_CDS_4127 or (acIII-FNE-F8_CDS_2790 or acIII-FNE-F8_CDS_3812) or (acIII-FNE-F8_CDS_3801 or acIII-FNE-F8_CDS_2539)

79. aminopeptidase, EC 3.4.13.18
   H2O + Gly-Gln <-> L-Glutamine + Glycine  (cytosol_0)
   Genes: acIII-FNE-F8_CDS_2655 or acIII-FNE-F8_CDS_4127 or (acIII-FNE-F8_CDS_2790 or acIII-FNE-F8_CDS_3812) or (acIII-FNE-F8_CDS_3801 or acIII-FNE-F8_CDS_2539)

80. Gly-Phe aminopeptidase, EC 3.4.11.2
   Gly-Phe + H2O <-> L-Phenylalanine + Glycine  (cytosol_0)
   Genes: acIII-FNE-F8_CDS_2655 or acIII-FNE-F8_CDS_4127 or (acIII-FNE-F8_CDS_2790 or acIII-FNE-F8_CDS_3812) or (acIII-FNE-F8_CDS_3801 or acIII-FNE-F8_CDS_2539)

81. Gly-Try aminopeptidase, EC 3.4.11.2
   H2O + Gly-Tyr <-> L-Tyrosine + Glycine  (cytosol_0)
   Genes: acIII-FNE-F8_CDS_2655 or acIII-FNE-F8_CDS_4127 or (acIII-FNE-F8_CDS_2790 or acIII-FNE-F8_CDS_3812) or (acIII-FNE-F8_CDS_3801 or acIII-FNE-F8_CDS_2539)

82. aminopeptidase, EC 3.4.13.18
   Gly-Met + H2O <-> L-Methionine + Glycine  (cytosol_0)
   Genes: acIII-FNE-F8_CDS_2655 or acIII-FNE-F8_CDS_4127 or (acIII-FNE-F8_CDS_2790 or acIII-FNE-F8_CDS_3812) or (acIII-FNE-F8_CDS_3801 or acIII-FNE-F8_CDS_2539)

83. thiazole phosphate synthesis
   ATP + 1-deoxy-D-xylulose5-phosphate + L-Tyrosine + L-Cysteine -> 4-Hydroxy-benzylalcohol + AMP + 4-Methyl-5--2-phosphoethyl-thiazole + L-Alanine + H2O + CO2 + PPi  (cytosol_0)
   Genes: acIII-FNE-F8_CDS_2677 and unknown gene and (acIII-FNE-F8_CDS_4124 or acIII-FNE-F8_CDS_3424 or acIII-FNE-F8_CDS_4330 or acIII-FNE-F8_CDS_3570) and unknown genes

84. aminopeptidase, EC 3.4.13.18
   H2O + ala-L-asp-L <-> L-Aspartate + L-Alanine  (cytosol_0)
   Genes: acIII-FNE-F8_CDS_2655 or acIII-FNE-F8_CDS_4127 or (acIII-FNE-F8_CDS_2790 or acIII-FNE-F8_CDS_3812) or (acIII-FNE-F8_CDS_3801 or acIII-FNE-F8_CDS_2539)

85. aminopeptidase, EC 3.4.13.18
   H2O + Ala-His <-> L-Histidine + L-Alanine  (cytosol_0)
   Genes: acIII-FNE-F8_CDS_2655 or acIII-FNE-F8_CDS_4127 or (acIII-FNE-F8_CDS_2790 or acIII-FNE-F8_CDS_3812) or (acIII-FNE-F8_CDS_3801 or acIII-FNE-F8_CDS_2539)

86. aminopeptidase, EC 3.4.13.18
   H2O + Ala-Gln <-> L-Glutamine + L-Alanine  (cytosol_0)
   Genes: acIII-FNE-F8_CDS_2655 or acIII-FNE-F8_CDS_4127 or (acIII-FNE-F8_CDS_2790 or acIII-FNE-F8_CDS_3812) or (acIII-FNE-F8_CDS_3801 or acIII-FNE-F8_CDS_2539)

87. 7-methyl-trans-oct-2-enoyl-ACP:NADP+ oxidoreductase (A-specific), EC 1.3.1.0
   7-methyl-trans-oct-2-enoyl-ACP + H+ + NADPH -> NADP + 7-methyl-octanoyl-ACP  (cytosol_0)
   Genes: acIII-FNE-F8_CDS_3692

88. 7-methyl-octanoyl-ACP:malonyl-[acyl-carrier-protein] C-acyltransferase (decarboxylating), EC 2.3.1.0
   H+ + Malonyl-acyl-carrierprotein- + 7-methyl-octanoyl-ACP -> 9-methyl-3-oxo-decanoyl-ACP + ACP + CO2  (cytosol_0)
   Genes: (acIII-FNE-F8_CDS_4484 or acIII-FNE-F8_CDS_3895) and acIII-FNE-F8_CDS_3897

89. 2-methylpropionyl-CoA:[acyl-carrier-protein] transferase, EC 2.3.1.0
   ACP + Isobutyryl-CoA <-> CoA + isobutyryl-ACP  (cytosol_0)
   Genes: acIII-FNE-F8_CDS_3894

90. 2-methylpropionyl-ACP:malonyl-[acyl-carrier-protein] C-acyltransferase (decarboxylating), EC 2.3.1.0
   H+ + Malonyl-acyl-carrierprotein- + isobutyryl-ACP -> ACP + CO2 + 4-methyl-3-oxo-pentanoyl-ACP  (cytosol_0)
   Genes: (acIII-FNE-F8_CDS_4484 or acIII-FNE-F8_CDS_3895) and acIII-FNE-F8_CDS_3897

91. 13-methyl-tetra-decanoyl-ACP:[acyl-carrier-protein] transferase, EC 2.3.1.0
   13-methyl-tetra-decanoyl-ACP + CoA <-> ACP + fa3coa  (cytosol_0)
   Genes: acIII-FNE-F8_CDS_3894

92. isopentadecanoyl-1-acylglycerol-3-phosphate O-acyltransferase, EC 2.3.1.51
   1-isopentadecanoyl-sn-glycerol 3-phosphate + fa3coa -> 1,2-diisopentadecanoyl-sn-glycerol 3-phosphate + CoA  (cytosol_0)
   Genes: acIII-FNE-F8_CDS_4298

93. isopentadecanoyl-phosphatidate cytidylyltransferase, EC 2.7.7.41
   1,2-diisopentadecanoyl-sn-glycerol 3-phosphate + CTP <-> PPi + CDP-1,2-diisopentadecanoylglycerol  (cytosol_0)
   Genes: acIII-FNE-F8_CDS_3443

94. 14-methyl-hexa-decanoyl-ACP:[acyl-carrier-protein] transferase, EC 2.3.1.0
   14-methyl-hexa-decanoyl-ACP + CoA <-> fa12coa + ACP  (cytosol_0)
   Genes: acIII-FNE-F8_CDS_3894

95. anteisoheptadecanoyl-1-acylglycerol-3-phosphate O-acyltransferase, EC 2.3.1.51
   1-anteisoheptadecanoyl-sn-glycerol 3-phosphate + fa12coa -> 1,2-dianteisoheptadecanoyl-sn-glycerol 3-phosphate + CoA  (cytosol_0)
   Genes: acIII-FNE-F8_CDS_4298

96. anteisoheptadecanoyl-phosphatidate cytidylyltransferase, EC 2.7.7.41
   1,2-dianteisoheptadecanoyl-sn-glycerol 3-phosphate + CTP <-> CDP-1,2-dianteisoheptadecanoylglycerol + PPi  (cytosol_0)
   Genes: acIII-FNE-F8_CDS_3443

97. stearyl-ACP:[acyl-carrier-protein] transferase, EC 2.3.1.3
   Octodecanoyl-ACP + CoA <-> ACP + strcoa  (cytosol_0)
   Genes: acIII-FNE-F8_CDS_3894

98. stearoyl-1-acylglycerol-3-phosphate O-acyltransferase, EC 2.3.1.51
   1-octadecanoyl-sn-glycerol 3-phosphate + strcoa -> 1,2-dioctadecanoyl-sn-glycerol 3-phosphate + CoA  (cytosol_0)
   Genes: acIII-FNE-F8_CDS_4298

99. CDP-diacylglycerol synthetase (n-C18:0), EC 2.7.7.41
   1,2-dioctadecanoyl-sn-glycerol 3-phosphate + CTP <-> CDP-1,2-dioctadecanoylglycerol + PPi  (cytosol_0)
   Genes: acIII-FNE-F8_CDS_3443

100. 3-methylbutanoyl-CoA:[acyl-carrier-protein] transferase, EC 2.3.1.0
   ACP + Isovaleryl-CoA <-> isovaleryl-ACP + CoA  (cytosol_0)
   Genes: acIII-FNE-F8_CDS_3894

101. 3-methylbutanoyl-ACP:malonyl-[acyl-carrier-protein] C-acyltransferase (decarboxylating), EC 2.3.1.0
   H+ + isovaleryl-ACP + Malonyl-acyl-carrierprotein- -> 5-methyl-3-oxo-hexanoyl-ACP + ACP + CO2  (cytosol_0)
   Genes: (acIII-FNE-F8_CDS_4484 or acIII-FNE-F8_CDS_3895) and acIII-FNE-F8_CDS_3897

102. 14-methyl-pentadecanoyl-ACP:[acyl-carrier-protein] transferase, EC 2.3.1.0
   14-methyl-pentadecanoyl-ACP + CoA <-> ACP + fa6coa  (cytosol_0)
   Genes: acIII-FNE-F8_CDS_3894

103. isohexadecanoyl-1-acylglycerol-3-phosphate O-acyltransferase, EC 2.3.1.51
   1-isohexadecanoyl-sn-glycerol 3-phosphate + fa6coa -> 1,2-diisohexadecanoyl-sn-glycerol 3-phosphate + CoA  (cytosol_0)
   Genes: acIII-FNE-F8_CDS_4298

104. isohexadecanoyl-phosphatidate cytidylyltransferase, EC 2.7.7.41
   1,2-diisohexadecanoyl-sn-glycerol 3-phosphate + CTP <-> CDP-1,2-diisohexadecanoylglycerol + PPi  (cytosol_0)
   Genes: acIII-FNE-F8_CDS_3443

105. 12-methyl-tridecanoyl-ACP:[acyl-carrier-protein] transferase, EC 2.3.1.0
   12-methyl-tridecanoyl-ACP + CoA <-> ACP + fa1coa  (cytosol_0)
   Genes: acIII-FNE-F8_CDS_3894

106. isotetradecanoyl-1-acylglycerol-3-phosphate O-acyltransferase, EC 2.3.1.51
   1-isotetradecanoyl-sn-glycerol 3-phosphate + fa1coa -> CoA + 1,2-diisotetradecanoyl-sn-glycerol 3-phosphate  (cytosol_0)
   Genes: acIII-FNE-F8_CDS_4298

107. isotetradecanoyl-phosphatidate cytidylyltransferase, EC 2.7.7.41
   1,2-diisotetradecanoyl-sn-glycerol 3-phosphate + CTP <-> CDP-1,2-diisotetradecanoylglycerol + PPi  (cytosol_0)
   Genes: acIII-FNE-F8_CDS_3443

108. 12-methyl-tetra-decanoyl-ACP:[acyl-carrier-protein] transferase, EC 2.3.1.0
   12-methyl-tetra-decanoyl-ACP + CoA <-> ACP + fa4coa  (cytosol_0)
   Genes: acIII-FNE-F8_CDS_3894

109. anteisopentadecanoyl-1-acylglycerol-3-phosphate O-acyltransferase, EC 2.3.1.51
   fa4coa + 1-anteisopentadecanoyl-sn-glycerol 3-phosphate -> 1,2-dianteisopentadecanoyl-sn-glycerol 3-phosphate + CoA  (cytosol_0)
   Genes: acIII-FNE-F8_CDS_4298

110. anteisopentadecanoyl-phosphatidate cytidylyltransferase, EC 2.7.7.41
   1,2-dianteisopentadecanoyl-sn-glycerol 3-phosphate + CTP <-> PPi + CDP-1,2-dianteisopentadecanoylglycerol  (cytosol_0)
   Genes: acIII-FNE-F8_CDS_3443

111. 2-methylbutanoyl-CoA:[acyl-carrier-protein] transferase, EC 2.3.1.0
   ACP + 2-Methylbutyryl-CoA <-> 2-methylbutyryl-ACP + CoA  (cytosol_0)
   Genes: acIII-FNE-F8_CDS_3894

112. 4-methyl-3-oxo-hexanoyl-ACP:malonyl-[acyl-carrier-protein] C-acyltransferase (decarboxylating), EC 2.3.1.0
   H+ + 2-methylbutyryl-ACP + Malonyl-acyl-carrierprotein- -> 4-methyl-3-oxo-hexanoyl-ACP + ACP + CO2  (cytosol_0)
   Genes: (acIII-FNE-F8_CDS_4484 or acIII-FNE-F8_CDS_3895) and acIII-FNE-F8_CDS_3897

113. tetradecanoyl-ACP:[acyl-carrier-protein] transferase, EC 2.3.1.1
   CoA + Myristoyl-ACP <-> ACP + Myristoyl-CoA  (cytosol_0)
   Genes: acIII-FNE-F8_CDS_3894

114. myristoyl-1-acylglycerol-3-phosphate O-acyltransferase, EC 2.3.1.51
   1-tetradecanoyl-sn-glycerol 3-phosphate + Myristoyl-CoA -> 1,2-ditetradecanoyl-sn-glycerol 3-phosphate + CoA  (cytosol_0)
   Genes: acIII-FNE-F8_CDS_4298

115. CDP-diacylglycerol synthetase (n-C14:0), EC 2.7.7.41
   1,2-ditetradecanoyl-sn-glycerol 3-phosphate + CTP <-> CDP-1,2-ditetradecanoylglycerol + PPi  (cytosol_0)
   Genes: acIII-FNE-F8_CDS_3443

116. 15-methyl-hexa-decanoyl-ACP:[acyl-carrier-protein] transferase, EC 2.3.1.0
   15-methyl-hexa-decanoyl-ACP + CoA <-> ACP + fa11coa  (cytosol_0)
   Genes: acIII-FNE-F8_CDS_3894

117. isoheptadecanoyl-1-acylglycerol-3-phosphate O-acyltransferase, EC 2.3.1.51
   fa11coa + 1-isoheptadecanoyl-sn-glycerol 3-phosphate -> 1,2-diisoheptadecanoyl-sn-glycerol 3-phosphate + CoA  (cytosol_0)
   Genes: acIII-FNE-F8_CDS_4298

118. isoheptadecanoyl-phosphatidate cytidylyltransferase, EC 2.7.7.41
   1,2-diisoheptadecanoyl-sn-glycerol 3-phosphate + CTP <-> CDP-1,2-diisoheptadecanoylglycerol + PPi  (cytosol_0)
   Genes: acIII-FNE-F8_CDS_3443

119. 4-methyl-3-oxo-hexanoyl-ACP:NADP+ oxidoreductase, EC 1.1.1.0
   4-methyl-3-oxo-hexanoyl-ACP + H+ + NADPH <-> NADP + 4-methyl-3-hydroxy-hexanoyl-ACP  (cytosol_0)
   Genes: acIII-FNE-F8_CDS_3241 or acIII-FNE-F8_CDS_3187 or acIII-FNE-F8_CDS_4707 or acIII-FNE-F8_CDS_3672 or acIII-FNE-F8_CDS_3464 or acIII-FNE-F8_CDS_4743 or acIII-FNE-F8_CDS_3011 or acIII-FNE-F8_CDS_3285 or acIII-FNE-F8_CDS_2656 or acIII-FNE-F8_CDS_2495 or acIII-FNE-F8_CDS_3352 or acIII-FNE-F8_CDS_3288 or acIII-FNE-F8_CDS_3192

120. 5-methyl-3-oxo-hexanoyl-ACP:NADP+ oxidoreductase, EC 1.1.1.0
   5-methyl-3-oxo-hexanoyl-ACP + H+ + NADPH <-> NADP + 5-methyl-3-hydroxy-hexanoyl-ACP  (cytosol_0)
   Genes: acIII-FNE-F8_CDS_3241 or acIII-FNE-F8_CDS_3187 or acIII-FNE-F8_CDS_4707 or acIII-FNE-F8_CDS_3672 or acIII-FNE-F8_CDS_3464 or acIII-FNE-F8_CDS_4743 or acIII-FNE-F8_CDS_3011 or acIII-FNE-F8_CDS_3285 or acIII-FNE-F8_CDS_2656 or acIII-FNE-F8_CDS_2495 or acIII-FNE-F8_CDS_3352 or acIII-FNE-F8_CDS_3288 or acIII-FNE-F8_CDS_3192

121. 4-methyl-3-oxo-pentanoyl-ACP:NADP+ oxidoreductase, EC 1.1.1.0
   H+ + 4-methyl-3-oxo-pentanoyl-ACP + NADPH <-> NADP + 4-methyl-3-hydroxy-pentanoyl-ACP  (cytosol_0)
   Genes: acIII-FNE-F8_CDS_3241 or acIII-FNE-F8_CDS_3187 or acIII-FNE-F8_CDS_4707 or acIII-FNE-F8_CDS_3672 or acIII-FNE-F8_CDS_3464 or acIII-FNE-F8_CDS_4743 or acIII-FNE-F8_CDS_3011 or acIII-FNE-F8_CDS_3285 or acIII-FNE-F8_CDS_2656 or acIII-FNE-F8_CDS_2495 or acIII-FNE-F8_CDS_3352 or acIII-FNE-F8_CDS_3288 or acIII-FNE-F8_CDS_3192

122. 9-methyl-3-oxo-decanoyl-ACP:NADP+ oxidoreductase, EC 1.1.1.0
   9-methyl-3-oxo-decanoyl-ACP + H+ + NADPH <-> NADP + 9-methyl-3-hydroxy-decanoyl-ACP  (cytosol_0)
   Genes: acIII-FNE-F8_CDS_3241 or acIII-FNE-F8_CDS_3187 or acIII-FNE-F8_CDS_4707 or acIII-FNE-F8_CDS_3672 or acIII-FNE-F8_CDS_3464 or acIII-FNE-F8_CDS_4743 or acIII-FNE-F8_CDS_3011 or acIII-FNE-F8_CDS_3285 or acIII-FNE-F8_CDS_2656 or acIII-FNE-F8_CDS_2495 or acIII-FNE-F8_CDS_3352 or acIII-FNE-F8_CDS_3288 or acIII-FNE-F8_CDS_3192

123. Lactose galactohydrolase, EC 3.2.1.108
   H2O + LACT <-> D-Glucose + Galactose  (cytosol_0)
   Genes: acIII-FNE-F8_CDS_4386

124. beta-glucosidase (methyl-alpha-D-glucoside), EC 3.2.1.21
   H2O + alpha-Methyl-D-glucoside <-> D-Glucose + Methanol  (cytosol_0)
   Genes: acIII-FNE-F8_CDS_3398 or acIII-FNE-F8_CDS_3195

125. xylose isomerase, EC 5.3.1.5
   D-Glucose <-> D-Fructose  (cytosol_0)
   Genes: acIII-FNE-F8_CDS_2867

126. ATP:D-fructose 6-phosphotransferase, EC 2.7.1.1
   ATP + D-Fructose <-> D-fructose-6-phosphate + ADP  (cytosol_0)
   Genes: acIII-FNE-F8_CDS_3960

127. D-Mannose-6-phosphate ketol-isomerase, EC 5.3.1.8
   D-mannose-6-phosphate <-> D-fructose-6-phosphate  (cytosol_0)
   Genes: acIII-FNE-F8_CDS_3259 or acIII-FNE-F8_CDS_4467

128. beta-glucosidase, EC 3.2.1.21
   beta-Methylglucoside + H2O <-> D-Glucose + Methanol  (cytosol_0)
   Genes: acIII-FNE-F8_CDS_3398 or acIII-FNE-F8_CDS_3195

129. 2-Methylpropanoyl-CoA:oxygen 2,3-oxidoreductase, EC 1.3.99.2
   2 Isobutyryl-CoA + O2 -> 2 Methacrylyl-CoA + 2 H2O  (cytosol_0)
   Genes: acIII-FNE-F8_CDS_4721

130. aldehyde dehydrogenase (glyoxylate, NAD)
   H2O + Glyoxalate + NAD <-> 2 H+ + Oxalate + NADH  (cytosol_0)
   Genes: acIII-FNE-F8_CDS_3902 or acIII-FNE-F8_CDS_4757 or acIII-FNE-F8_CDS_3945 or acIII-FNE-F8_CDS_3484 or acIII-FNE-F8_CDS_3670 or acIII-FNE-F8_CDS_4745 or acIII-FNE-F8_CDS_3944

131. NCAIR synthetase and NCAIR mutase
   ATP + AIR + H2CO3 -> 5'-Phosphoribosyl-4-carboxy-5-aminoimidazole + H+ + Phosphate + ADP  (cytosol_0)
   Genes: acIII-FNE-F8_CDS_4514 and acIII-FNE-F8_CDS_4515

132. 4-methyl-trans-pent-2-enoyl-ACP:NADP+ oxidoreductase (A-specific), EC 1.3.1.0
   H+ + 4-methyl-trans-pent-2-enoyl-ACP + NADPH -> NADP + 4-methyl-pentanoyl-ACP  (cytosol_0)
   Genes: acIII-FNE-F8_CDS_3692

133. 4-methyl-pentanoyl-ACP:malonyl-[acyl-carrier-protein] C-acyltransferase (decarboxylating), EC 2.3.1.0
   H+ + Malonyl-acyl-carrierprotein- + 4-methyl-pentanoyl-ACP -> 6-methyl-3-oxo-heptanoyl-ACP + ACP + CO2  (cytosol_0)
   Genes: (acIII-FNE-F8_CDS_4484 or acIII-FNE-F8_CDS_3895) and acIII-FNE-F8_CDS_3897

134. 6-methyl-3-oxo-heptanoyl-ACP:NADP+ oxidoreductase, EC 1.1.1.0
   6-methyl-3-oxo-heptanoyl-ACP + H+ + NADPH <-> NADP + 6-methyl-3-hydroxy-heptanoyl-ACP  (cytosol_0)
   Genes: acIII-FNE-F8_CDS_3241 or acIII-FNE-F8_CDS_3187 or acIII-FNE-F8_CDS_4707 or acIII-FNE-F8_CDS_3672 or acIII-FNE-F8_CDS_3464 or acIII-FNE-F8_CDS_4743 or acIII-FNE-F8_CDS_3011 or acIII-FNE-F8_CDS_3285 or acIII-FNE-F8_CDS_2656 or acIII-FNE-F8_CDS_2495 or acIII-FNE-F8_CDS_3352 or acIII-FNE-F8_CDS_3288 or acIII-FNE-F8_CDS_3192

135. 3-Oxooctodecanoyl-ACP:malonyl-[acyl-carrier-protein] C-acyltransferase (decarboxylating), EC 2.3.1.0
   H+ + hexadecanoyl-acp + Malonyl-acyl-carrierprotein- -> ACP + CO2 + 3-Oxooctodecanoyl-ACP  (cytosol_0)
   Genes: (acIII-FNE-F8_CDS_4484 or acIII-FNE-F8_CDS_3895) and acIII-FNE-F8_CDS_3897

136. 3-Hydroxyoctodecanoyl-ACP:NADP+ oxidoreductase, EC 1.1.1.0
   H+ + 3-Oxooctodecanoyl-ACP + NADPH <-> NADP + 3-Hydroxyoctodecanoyl-ACP  (cytosol_0)
   Genes: acIII-FNE-F8_CDS_3241 or acIII-FNE-F8_CDS_3187 or acIII-FNE-F8_CDS_4707 or acIII-FNE-F8_CDS_3672 or acIII-FNE-F8_CDS_3464 or acIII-FNE-F8_CDS_4743 or acIII-FNE-F8_CDS_3011 or acIII-FNE-F8_CDS_3285 or acIII-FNE-F8_CDS_2656 or acIII-FNE-F8_CDS_2495 or acIII-FNE-F8_CDS_3352 or acIII-FNE-F8_CDS_3288 or acIII-FNE-F8_CDS_3192

137. 12-methyl-trans-tridec-2-enoyl-ACP:NADP+ oxidoreductase (A-specific), EC 1.3.1.0
   H+ + 12-methyl-trans-tridec-2-enoyl-ACP + NADPH -> NADP + 12-methyl-tridecanoyl-ACP  (cytosol_0)
   Genes: acIII-FNE-F8_CDS_3692